Pathway: Other types of O-glycan biosynthesis - Mycolicibacterium smegmatis INHR1
KEGG pathway msn00514
Organism: Mycolicibacterium smegmatis INHR1 (Prokaryotes > Bacteria > Actinomycetota > Mycolicibacterium)
The steps and any description are KEGG's general ones. This genome's genes are matched to them by orthology.
Class: Metabolism > Glycan biosynthesis and metabolism

O-linked glycosylation is the attachment of monosaccharides to the hydroxyl groups of amino acids, mostly serine and threonine, and is found in eukaryotes, archaea and bacteria. O-glycans exhibit diverse types of modifications where the innermost monosaccharide is N-acetylgalactosamine (map00512), mannose in mammals (map00515), and others (this map) including N-acetylglucosamine, fucose, glucose, galactose, mannose in yeast and arabinose in plants.

## Reactions
  Dolichyl phosphate D-mannose + [Protein]-L-serine <=> Dolichyl phosphate + G13027 (R07620, EC 2.4.1.109). Catalysed by dolichyl-phosphate-mannose-protein mannosyltransferase: LI99_26925.
